A KEGG organism pathway
Organism: Cephus cinctus (wheat stem sawfly) (Eukaryotes > Animals > Insects > Hymenoptera)
Projected from a reference pathway through KEGG orthologs, so not all of it need apply to this organism.

## Reaction sequence 1
1) Glycine => 5-Aminolevulinate. Succinyl-CoA + Glycine <=> 5-Aminolevulinate + CoA + CO2 (R00830, EC 2.3.1.37). Catalysed by 5-aminolevulinate synthase: Alas (107269823).
2) 5-Aminolevulinate => Porphobilinogen. 2 5-Aminolevulinate <=> Porphobilinogen + 2 H2O (R00036, EC 4.2.1.24). Catalysed by porphobilinogen synthase: Pbgs (107268463).
3) Porphobilinogen => Hydroxymethylbilane. 4 Porphobilinogen + H2O <=> Hydroxymethylbilane + 4 Ammonia (R00084, EC 2.5.1.61). Catalysed by hydroxymethylbilane synthase: l(3)02640 (107274740).
4) Hydroxymethylbilane => Uroporphyrinogen III. Hydroxymethylbilane <=> Uroporphyrinogen III + H2O (R03165, EC 4.2.1.75). Catalysed by uroporphyrinogen-III synthase: Uros1 (107266489).
5) Uroporphyrinogen III => Coproporphyrinogen III. Uroporphyrinogen III <=> Coproporphyrinogen III + 4 CO2 (R03197, EC 4.1.1.37). Catalysed by uroporphyrinogen decarboxylase: Urod (107270723).
6) Coproporphyrinogen III => Protoporphyrinogen IX. Coproporphyrinogen III + Oxygen <=> Protoporphyrinogen IX + 2 CO2 + 2 H2O (R03220, EC 1.3.3.3). Catalysed by coproporphyrinogen III oxidase: Coprox (107263180).
7) Protoporphyrinogen IX => Protoporphyrin. Protoporphyrinogen IX + 3 Oxygen <=> Protoporphyrin + 3 Hydrogen peroxide (R03222, EC 1.3.3.4). Catalysed by protoporphyrinogen/coproporphyrinogen III oxidase: Ppox (107264530).
8) Protoporphyrin => Heme. Protoporphyrin + Fe2+ <=> Heme + 2 H+ (R00310, EC 4.98.1.1). Catalysed by protoporphyrin/coproporphyrin ferrochelatase: FeCH (107263041).

## Reaction sequence 2
1) IMP => N6-(1,2-Dicarboxyethyl)-AMP. GTP + IMP + L-Aspartate <=> GDP + Orthophosphate + N6-(1,2-Dicarboxyethyl)-AMP (R01135, EC 6.3.4.4). Catalysed by adenylosuccinate synthase: Adss (107269009).
2) N6-(1,2-Dicarboxyethyl)-AMP => AMP. N6-(1,2-Dicarboxyethyl)-AMP <=> Fumarate + AMP (R01083, EC 4.3.2.2). Catalysed by adenylosuccinate lyase: Adsl (107271472).
3) AMP => ADP. ATP + AMP <=> 2 ADP (R00127, EC 2.7.4.3). Catalysed by adenylate kinase: Ak2 (107268309), Ak1 (107270400), 107272203, 107274210; adenylate kinase: Ak6 (107267392); adenylate/nucleoside-diphosphate kinase: 107265510. Alternatively: Nucleoside triphosphate + AMP <=> NDP + ADP (R00333, EC 2.7.4.10). Catalysed by nucleoside-triphosphate--adenylate kinase: Ak3 (107273392).
4) ADP => ATP. ATP + NDP <=> ADP + Nucleoside triphosphate (R00331, EC 2.7.4.6). Catalysed by nucleoside-diphosphate kinase: 107267101, awd (107269953), nmdyn-D7 (107270876); adenylate/nucleoside-diphosphate kinase: 107265510.

## Reaction sequence 3
1) UMP <=> UDP. ATP + UMP <=> ADP + UDP (R00158, EC 2.7.4.14). Catalysed by UMP-CMP kinase: Dak1 (107270285).
2) UDP <=> UTP. ATP + UDP <=> ADP + UTP (R00156, EC 2.7.4.6). Catalysed by nucleoside-diphosphate kinase: 107267101, awd, nmdyn-D7; adenylate/nucleoside-diphosphate kinase: 107265510.
3) UTP => CTP. ATP + UTP + Ammonia <=> ADP + Orthophosphate + CTP (R00571, EC 6.3.4.2). Catalysed by CTP synthase: Ctps (107264519). Alternatively: ATP + UTP + L-Glutamine + H2O <=> ADP + Orthophosphate + CTP + L-Glutamate (R00573, EC 6.3.4.2). Catalysed by CTP synthase: Ctps.
4) CTP <=> CDP. ATP + CDP <=> ADP + CTP (R00570, EC 2.7.4.6). Catalysed by nucleoside-diphosphate kinase: 107267101, awd, nmdyn-D7; adenylate/nucleoside-diphosphate kinase: 107265510.

## Reaction sequence 4
1) Tetrahydrofolate => 5,10-Methylenetetrahydrofolate. 5,10-Methylenetetrahydrofolate + Glycine + H2O <=> Tetrahydrofolate + L-Serine (R00945, EC 2.1.2.1). Catalysed by glycine hydroxymethyltransferase: Shmt (107264687).
2) 5,10-Methylenetetrahydrofolate <=> 5,10-Methenyltetrahydrofolate. 5,10-Methylenetetrahydrofolate + NADP+ <=> 5,10-Methenyltetrahydrofolate + NADPH (R01220, EC 1.5.1.5). Catalysed by methylenetetrahydrofolate dehydrogenase (NADP+) / methenyltetrahydrofolate cyclohydrolase / formyltetrahydrofolate synthetase: pug (107262872). Alternatively: 5,10-Methylenetetrahydrofolate + NAD+ <=> 5,10-Methenyltetrahydrofolate + NADH (R01218, EC 1.5.1.15). Catalysed by methylenetetrahydrofolate dehydrogenase(NAD+) / 5,10-methenyltetrahydrofolate cyclohydrolase: Nmdmc (107268842).
3) 5,10-Methenyltetrahydrofolate <=> 10-Formyltetrahydrofolate. 5,10-Methenyltetrahydrofolate + H2O <=> 10-Formyltetrahydrofolate + H+ (R01655, EC 3.5.4.9). Catalysed by methylenetetrahydrofolate dehydrogenase (NADP+) / methenyltetrahydrofolate cyclohydrolase / formyltetrahydrofolate synthetase: pug; methylenetetrahydrofolate dehydrogenase(NAD+) / 5,10-methenyltetrahydrofolate cyclohydrolase: Nmdmc.
4) 10-Formyltetrahydrofolate => Tetrahydrofolate. Tetrahydrofolate + Formate + ATP <=> ADP + Orthophosphate + 10-Formyltetrahydrofolate (R00943, EC 6.3.4.3). Catalysed by methylenetetrahydrofolate dehydrogenase (NADP+) / methenyltetrahydrofolate cyclohydrolase / formyltetrahydrofolate synthetase: pug.

## Reaction sequence 5
1) Pantothenate => D-4'-Phosphopantothenate. ATP + Pantothenate <=> ADP + D-4'-Phosphopantothenate (R03018, EC 2.7.1.33). Catalysed by type II pantothenate kinase: fbl (107270439).
2) D-4'-Phosphopantothenate => (R)-4'-Phosphopantothenoyl-L-cysteine. ATP + D-4'-Phosphopantothenate + L-Cysteine <=> AMP + Diphosphate + (R)-4'-Phosphopantothenoyl-L-cysteine (R04230, EC 6.3.2.51). Catalysed by phosphopantothenate---cysteine ligase (ATP): Ppcs (107265267).
3) (R)-4'-Phosphopantothenoyl-L-cysteine => Pantetheine 4'-phosphate. (R)-4'-Phosphopantothenoyl-L-cysteine <=> Pantetheine 4'-phosphate + CO2 (R03269, EC 4.1.1.36). Catalysed by phosphopantothenoylcysteine decarboxylase: Ppcdc (107268794).
4) Pantetheine 4'-phosphate => Dephospho-CoA. ATP + Pantetheine 4'-phosphate <=> Diphosphate + Dephospho-CoA (R03035, EC 2.7.7.3). Catalysed by phosphopantetheine adenylyltransferase / dephospho-CoA kinase: Ppat-Dpck (107269603).
5) Dephospho-CoA => CoA. ATP + Dephospho-CoA <=> ADP + CoA (R00130, EC 2.7.1.24). Catalysed by phosphopantetheine adenylyltransferase / dephospho-CoA kinase: Ppat-Dpck.

## Reaction sequence 6
1) GTP => (8S)-3',8-Cyclo-7,8-dihydroguanosine 5'-triphosphate. GTP + S-Adenosyl-L-methionine + Reduced acceptor <=> (8S)-3',8-Cyclo-7,8-dihydroguanosine 5'-triphosphate + 5'-Deoxyadenosine + L-Methionine + Acceptor (R09394, EC 4.1.99.22). Catalysed by GTP 3',8-cyclase / cyclic pyranopterin monophosphate synthase: Mocs1 (107274689).
2) (8S)-3',8-Cyclo-7,8-dihydroguanosine 5'-triphosphate => Precursor Z. (8S)-3',8-Cyclo-7,8-dihydroguanosine 5'-triphosphate + H2O <=> Precursor Z + Diphosphate (R11372, EC 4.6.1.17). Catalysed by GTP 3',8-cyclase / cyclic pyranopterin monophosphate synthase: Mocs1.
3) Precursor Z => Molybdopterin. Precursor Z + 2 Thiocarboxy-[sulfur-carrier protein] <=> Molybdopterin + 2 Sulfur-carrier protein (R09395, EC 2.8.1.12). Catalysed by molybdopterin synthase catalytic subunit: Mocs2B (107265812).
4) Molybdopterin => Adenylated molybdopterin. ATP + Molybdopterin <=> Diphosphate + Adenylated molybdopterin (R09726, EC 2.7.7.75). Catalysed by gephyrin: cin (107264303).
5) Adenylated molybdopterin => Molybdoenzyme molybdenum cofactor. Adenylated molybdopterin + Molybdate <=> Molybdoenzyme molybdenum cofactor + AMP + H2O (R09735, EC 2.10.1.1). Catalysed by gephyrin: cin.

## Reaction sequence 7
1) Octanoyl-[acp] => [Glycine cleavage system H]-N6-octanoyl-L-lysine. Octanoyl-[acp] + Glycine cleavage system H <=> [Glycine cleavage system H]-N6-octanoyl-L-lysine + Acyl-carrier protein (R12428, EC 2.3.1.181). Catalysed by lipoyl(octanoyl) transferase 2: Lipt2 (107268182).
2) [Glycine cleavage system H]-N6-octanoyl-L-lysine => Dihydrolipoylprotein. [Glycine cleavage system H]-N6-octanoyl-L-lysine + [Fe-S] cluster scaffold protein carrying a [4Fe-4S]2+ cluster + 2 S-Adenosyl-L-methionine + 2 Reduced [2Fe-2S] ferredoxin + 8 H+ <=> Dihydrolipoylprotein + [Fe-S] cluster scaffold protein + 2 Hydrogen sulfide + 4 Fe2+ + 2 L-Methionine + 2 5'-Deoxyadenosine + 2 Oxidized [2Fe-2S] ferredoxin (R12424, EC 2.8.1.8). Catalysed by lipoyl synthase: Las (107268497).
3) Dihydrolipoylprotein => Enzyme N6-(dihydrolipoyl)lysine. Dihydrolipoylprotein + Lipoyl-carrier protein E2 <=> Glycine cleavage system H + Enzyme N6-(dihydrolipoyl)lysine (R12432, EC 2.3.1.204). Catalysed by lipoyltransferase 1: Lipt1 (107263143).

## Reaction sequence 8
1) L-Glutamate => gamma-L-Glutamyl-L-cysteine. ATP + L-Glutamate + L-Cysteine <=> ADP + Orthophosphate + gamma-L-Glutamyl-L-cysteine (R00894, EC 6.3.2.2). Catalysed by glutamate---cysteine ligase catalytic subunit: Gclc (107270865); glutamate---cysteine ligase regulatory subunit: Gclm (107263656).
2) gamma-L-Glutamyl-L-cysteine => Glutathione. ATP + gamma-L-Glutamyl-L-cysteine + Glycine <=> ADP + Orthophosphate + Glutathione (R00497, EC 6.3.2.3). Catalysed by glutathione synthase: 107266675, 107270685.

## Reaction sequence 9 (genes listed for only part of it)
1) 4-Hydroxybenzoate + all-trans-Polyprenyl diphosphate => 4-Hydroxy-3-polyprenylbenzoate. all-trans-Polyprenyl diphosphate + 4-Hydroxybenzoate <=> 4-Hydroxy-3-polyprenylbenzoate + Diphosphate (R05000, EC 2.5.1.39). Catalysed by 4-hydroxybenzoate polyprenyltransferase: Coq2 (107270279).
2) 4-Hydroxy-3-polyprenylbenzoate => 3,4-Dihydroxy-5-polyprenylbenzoate. 4-Hydroxy-3-polyprenylbenzoate + 2 Reduced [2Fe-2S] ferredoxin + Oxygen + 2 H+ <=> 3,4-Dihydroxy-5-polyprenylbenzoate + 2 Oxidized [2Fe-2S] ferredoxin + H2O (R08770, EC 1.14.15.45). Catalysed by 4-hydroxy-3-polyprenylbenzoate 5-hydroxylase / 2-methoxy-6-polyprenylphenol 4-hydroxylase: Coq6 (112494071).
3) 3,4-Dihydroxy-5-polyprenylbenzoate => 3-Methoxy-4-hydroxy-5-polyprenylbenzoate. 3,4-Dihydroxy-5-polyprenylbenzoate + S-Adenosyl-L-methionine <=> 3-Methoxy-4-hydroxy-5-polyprenylbenzoate + S-Adenosyl-L-homocysteine (R08771, EC 2.1.1.114). Catalysed by polyprenyldihydroxybenzoate methyltransferase / 3-demethylubiquinol 3-O-methyltransferase: Coq3 (107268888).
4) 3-Methoxy-4-hydroxy-5-polyprenylbenzoate => 2-Polyprenyl-6-methoxyphenol. Reaction R08772. No gene is listed for this step.
5) 2-Polyprenyl-6-methoxyphenol => 2-Methoxy-6-all-trans-polyprenyl-1,4-benzoquinol. 2-Polyprenyl-6-methoxyphenol + 2 Reduced [2Fe-2S] ferredoxin + Oxygen + 2 H+ <=> 2-Methoxy-6-all-trans-polyprenyl-1,4-benzoquinol + 2 Oxidized [2Fe-2S] ferredoxin + H2O (R13426, EC 1.14.15.46). Catalysed by 4-hydroxy-3-polyprenylbenzoate 5-hydroxylase / 2-methoxy-6-polyprenylphenol 4-hydroxylase: Coq6.
6) 2-Methoxy-6-all-trans-polyprenyl-1,4-benzoquinol => 5-Methoxy-2-methyl-3-(all-trans-polyprenyl)benzene-1,4-diol. S-Adenosyl-L-methionine + 2-Methoxy-6-all-trans-polyprenyl-1,4-benzoquinol <=> S-Adenosyl-L-homocysteine + 5-Methoxy-2-methyl-3-(all-trans-polyprenyl)benzene-1,4-diol (R09737, EC 2.1.1.201). Catalysed by 2-methoxy-6-polyprenyl-1,4-benzoquinol methylase: Coq5 (107266620).
7) 5-Methoxy-2-methyl-3-(all-trans-polyprenyl)benzene-1,4-diol => 2-Polyprenyl-3-methyl-6-methoxy-1,4-benzoquinone. Reaction R13456. No gene is listed for this step.
8) 2-Polyprenyl-3-methyl-6-methoxy-1,4-benzoquinone => 2-Polyprenyl-3-methyl-5-hydroxy-6-methoxy-1,4-benzoquinone. 2-Polyprenyl-3-methyl-6-methoxy-1,4-benzoquinone + NADH + Oxygen <=> 2-Polyprenyl-3-methyl-5-hydroxy-6-methoxy-1,4-benzoquinone + NAD+ + H2O (R13408, EC 1.14.13.253). Catalysed by 3-demethoxyubiquinone 3-hydroxylase (NADH): Coq7 (107264013).
9) 2-Polyprenyl-3-methyl-5-hydroxy-6-methoxy-1,4-benzoquinone => Ubiquinone. 2-Polyprenyl-3-methyl-5-hydroxy-6-methoxy-1,4-benzoquinone + S-Adenosyl-L-methionine <=> Ubiquinone + S-Adenosyl-L-homocysteine (R08781, EC 2.1.1.64). Catalysed by polyprenyldihydroxybenzoate methyltransferase / 3-demethylubiquinol 3-O-methyltransferase: Coq3.

## Reaction sequence 10 (genes listed for only part of it)
1) D-Glucose 1-phosphate => UDP-glucose. UTP + D-Glucose 1-phosphate <=> Diphosphate + UDP-glucose (R00289, EC 2.7.7.9). Catalysed by UTP--glucose-1-phosphate uridylyltransferase: UGP (107269099).
2) UDP-glucose => UDP-glucuronate. UDP-glucose + H2O + 2 NAD+ <=> UDP-glucuronate + 2 NADH + 2 H+ (R00286, EC 1.1.1.22). Catalysed by UDPglucose 6-dehydrogenase: sgl (107267577).
3) UDP-glucuronate => beta-D-Glucuronoside. UDP-glucuronate + ROH <=> UDP + beta-D-Glucuronoside (R01383, EC 2.4.1.17). Catalysed by glucuronosyltransferase: 107262708, 107269078, 107269670, 107269986, 107270162, 107270484, 107272471, 107272472, 107272473, 107274305, 107274309, 107274369.
4) beta-D-Glucuronoside => D-Glucuronate. H2O + beta-D-Glucuronoside <=> D-Glucuronate + Alcohol (R01478, EC 3.2.1.31). Catalysed by beta-glucuronidase: 107268791.
5) D-Glucuronate => L-Gulonate. L-Gulonate + NADP+ <=> D-Glucuronate + NADPH + H+ (R01481, EC 1.1.1.2). Catalysed by alcohol dehydrogenase (NADP+): 107262960, 107262961, 107263536.
6) L-Gulonate => L-Gulono-1,4-lactone. L-Gulono-1,4-lactone + H2O <=> L-Gulonate (R02933, EC 3.1.1.17). Catalysed by gluconolactonase: 107270557.
7) L-Gulono-1,4-lactone => Ascorbate. Reaction R03184 then R00647 or R10053. No gene is listed for this step.

## Reaction sequence 11
1) L-Glutamine => Carbamoyl phosphate. 2 ATP + L-Glutamine + HCO3- + H2O <=> 2 ADP + Orthophosphate + L-Glutamate + Carbamoyl phosphate (R00575, EC 6.3.5.5). Catalysed by carbamoyl-phosphate synthase / aspartate carbamoyltransferase / dihydroorotase: rudimentary (107272441).
2) Carbamoyl phosphate => N-Carbamoyl-L-aspartate. Carbamoyl phosphate + L-Aspartate <=> Orthophosphate + N-Carbamoyl-L-aspartate (R01397, EC 2.1.3.2). Catalysed by carbamoyl-phosphate synthase / aspartate carbamoyltransferase / dihydroorotase: rudimentary.
3) N-Carbamoyl-L-aspartate => (S)-Dihydroorotate. (S)-Dihydroorotate + H2O <=> N-Carbamoyl-L-aspartate (R01993, EC 3.5.2.3). Catalysed by carbamoyl-phosphate synthase / aspartate carbamoyltransferase / dihydroorotase: rudimentary.
4) (S)-Dihydroorotate => Orotate. (S)-Dihydroorotate + Quinone <=> Orotate + Hydroquinone (R01868, EC 1.3.5.2). Catalysed by dihydroorotate dehydrogenase: Dhod (107273088).
5) Orotate + 5-Phospho-alpha-D-ribose 1-diphosphate => Orotidine 5'-phosphate. Orotidine 5'-phosphate + Diphosphate <=> Orotate + 5-Phospho-alpha-D-ribose 1-diphosphate (R01870, EC 2.4.2.10). Catalysed by uridine monophosphate synthetase: r-l (107268437).
6) Orotidine 5'-phosphate => UMP. Orotidine 5'-phosphate <=> UMP + CO2 (R00965, EC 4.1.1.23). Catalysed by uridine monophosphate synthetase: r-l.

## Reaction sequence 12 (genes listed for only part of it)
1) L-Glutamyl-tRNA(Glu) => (S)-4-Amino-5-oxopentanoate. Reaction R04109. No gene is listed for this step.
2) (S)-4-Amino-5-oxopentanoate => 5-Aminolevulinate. Reaction R02272. No gene is listed for this step.
3) 5-Aminolevulinate => Porphobilinogen. Reaction R00036 (Pbgs), as in step 2 of reaction sequence 1.
4) Porphobilinogen => Hydroxymethylbilane. Reaction R00084 (l(3)02640), as in step 3 of reaction sequence 1.
5) Hydroxymethylbilane => Uroporphyrinogen III. Reaction R03165 (Uros1), as in step 4 of reaction sequence 1.
6) Uroporphyrinogen III => Coproporphyrinogen III. Reaction R03197 (Urod), as in step 5 of reaction sequence 1.
7) Coproporphyrinogen III => Coproporphyrin III. Coproporphyrinogen III + 3 Oxygen <=> Coproporphyrin III + 3 Hydrogen peroxide (R04178, EC 1.3.3.15). Catalysed by protoporphyrinogen/coproporphyrinogen III oxidase: Ppox.
8) Coproporphyrin III => Fe-coproporphyrin III. Fe-coproporphyrin III + 2 H+ <=> Coproporphyrin III + Fe2+ (R11329, EC 4.99.1.9). Catalysed by protoporphyrin/coproporphyrin ferrochelatase: FeCH.
9) Fe-coproporphyrin III => Heme. Reaction R11522. No gene is listed for this step.

## Reaction sequence 13
1) Octanoyl-[acp] => [Lipoyl-carrier protein E2]-N6-octanoyl-L-lysine. Octanoyl-[acp] + Lipoyl-carrier protein E2 <=> [Lipoyl-carrier protein E2]-N6-octanoyl-L-lysine + Acyl-carrier protein (R12427, EC 2.3.1.181). Catalysed by lipoyltransferase 1: Lipt1.
2) [Lipoyl-carrier protein E2]-N6-octanoyl-L-lysine => Enzyme N6-(dihydrolipoyl)lysine. [Lipoyl-carrier protein E2]-N6-octanoyl-L-lysine + [Fe-S] cluster scaffold protein carrying a [4Fe-4S]2+ cluster + 2 S-Adenosyl-L-methionine + 2 Reduced [2Fe-2S] ferredoxin + 8 H+ <=> Enzyme N6-(dihydrolipoyl)lysine + [Fe-S] cluster scaffold protein + 2 Hydrogen sulfide + 4 Fe2+ + 2 L-Methionine + 2 5'-Deoxyadenosine + 2 Oxidized [2Fe-2S] ferredoxin (R12423, EC 2.8.1.8). Catalysed by lipoyl synthase: Las.
3) From the substrate of step 1: Octanoyl-[acp] => [Glycine cleavage system H]-N6-octanoyl-L-lysine. Reaction R12428 (Lipt2), as in step 1 of reaction sequence 7.
4) [Glycine cleavage system H]-N6-octanoyl-L-lysine => Dihydrolipoylprotein. Reaction R12424 (Las), as in step 2 of reaction sequence 7.

## Further reactions
L-Glutamate => L-Glutamyl-tRNA(Glu). tRNA(Glu) + L-Glutamate + ATP <=> L-Glutamyl-tRNA(Glu) + Diphosphate + AMP (R05578, EC 6.1.1.17). Catalysed by glutamyl-tRNA synthetase: GluRS-m (107269545); bifunctional glutamyl/prolyl-tRNA synthetase: GluProRS (107263614).
Malonyl-[acp] methyl ester => 3-Ketoglutaryl-[acp] methyl ester. Malonyl-[acp] methyl ester + Malonyl-[acyl-carrier protein] <=> 3-Ketoglutaryl-[acp] methyl ester + CO2 + Acyl-carrier protein (R10115, EC 2.3.1.179). Catalysed by 3-oxoacyl-[acyl-carrier-protein] synthase II: 107272145.
Glutaryl-[acp] methyl ester => 3-Ketopimeloyl-[acp] methyl ester. Glutaryl-[acp] methyl ester + Malonyl-[acyl-carrier protein] <=> 3-Ketopimeloyl-[acp] methyl ester + CO2 + Acyl-carrier protein (R10119, EC 2.3.1.179). Catalysed by 3-oxoacyl-[acyl-carrier-protein] synthase II: 107272145.
Riboflavin => FMN. ATP + Riboflavin <=> ADP + FMN (R00549, EC 2.7.1.26). Catalysed by riboflavin kinase: 107262851, 107264220.
FMN => FAD. ATP + FMN <=> Diphosphate + FAD (R00161, EC 2.7.7.2). Catalysed by FAD synthetase: 107265919, 107273932.
5-Methoxy-2-methyl-3-(all-trans-polyprenyl)benzene-1,4-diol => 3-Demethylubiquinol. 5-Methoxy-2-methyl-3-(all-trans-polyprenyl)benzene-1,4-diol + Reduced acceptor + Oxygen <=> 3-Demethylubiquinol + Acceptor + H2O (R12067, EC 1.14.99.60). Catalysed by 3-demethoxyubiquinol 3-hydroxylase: Coq7.
Cob(II)yrinate a,c diamide => Adenosyl cobyrinate a,c diamide. 2 ATP + 2 Cob(II)yrinate a,c diamide + [Reduced NADPH---hemoprotein reductase] <=> 2 Triphosphate + 2 Adenosyl cobyrinate a,c diamide + [Oxidized NADPH---hemoprotein reductase] (R12184, EC 2.5.1.17). Catalysed by cob(I)alamin adenosyltransferase: 107272156.
L-Tryptophan => L-Formylkynurenine. L-Tryptophan + Oxygen <=> L-Formylkynurenine (R00678, EC 1.13.11.11). Catalysed by tryptophan 2,3-dioxygenase: vermilion (107271681).
L-Formylkynurenine => L-Kynurenine. L-Formylkynurenine + H2O <=> Formate + L-Kynurenine (R01959, EC 3.5.1.9). Catalysed by arylformamidase: KFase (107269699).
L-Kynurenine => 3-Hydroxy-L-kynurenine. L-Kynurenine + Oxygen + NADPH + H+ <=> 3-Hydroxy-L-kynurenine + NADP+ + H2O (R01960, EC 1.14.13.9). Catalysed by kynurenine 3-monooxygenase: cn (107265193).
Deamino-NAD+ => NAD+. ATP + Deamino-NAD+ + L-Glutamine + H2O <=> AMP + Diphosphate + NAD+ + L-Glutamate (R00257, EC 6.3.5.1). Catalysed by NAD+ synthase (glutamine-hydrolysing): Nadsyn (107267631).
D-Fructose 6-phosphate => D-Mannose 6-phosphate. D-Mannose 6-phosphate <=> D-Fructose 6-phosphate (R00772, EC 5.3.1.8). Catalysed by mannose-6-phosphate isomerase: Mpi (107268764).
D-Mannose 6-phosphate <=> D-Mannose 1-phosphate (R01818, EC 5.4.2.8). Catalysed by phosphomannomutase: Pmm2 (107264633).
D-Mannose 1-phosphate => GDP-mannose. GTP + D-Mannose 1-phosphate <=> Diphosphate + GDP-mannose (R00885, EC 2.7.7.13). Catalysed by mannose-1-phosphate guanylyltransferase: Gmppb (107269962), Gmppa (107270331).
Dihydropteroate => Dihydrofolate. ATP + Dihydropteroate + L-Glutamate <=> ADP + Orthophosphate + Dihydrofolate (R02237, EC 6.3.2.17). Catalysed by folylpolyglutamate synthase: Fpgs1 (107272809).
Dihydrofolate <=> Tetrahydrofolate. Tetrahydrofolate + NAD+ <=> Dihydrofolate + NADH + H+ (R00936, EC 1.5.1.3). Catalysed by dihydrofolate reductase: Dhfr (107274619).
Dihydrofolate <=> Tetrahydrofolate. Tetrahydrofolate + NADP+ <=> Dihydrofolate + NADPH + H+ (R00939, EC 1.5.1.3). Catalysed by dihydrofolate reductase: Dhfr.
2-Oxo-3-hydroxy-4-phosphobutanoate <=> O-Phospho-4-hydroxy-L-threonine. O-Phospho-4-hydroxy-L-threonine + 2-Oxoglutarate <=> 2-Oxo-3-hydroxy-4-phosphobutanoate + L-Glutamate (R05085, EC 2.6.1.52). Catalysed by phosphoserine aminotransferase: 107265205.
Pyridoxine phosphate => Pyridoxal phosphate. Pyridoxine phosphate + Oxygen <=> Hydrogen peroxide + Pyridoxal phosphate (R00278, EC 1.4.3.5). Catalysed by pyridoxamine 5'-phosphate oxidase: 107272426, 107272434.
Thiamin monophosphate => Thiamine. Thiamin monophosphate + H2O <=> Thiamine + Orthophosphate (R02135, EC 3.1.3.1). Catalysed by alkaline phosphatase: Alp12 (107268035), 107272786, 107274177, 112493610.
Thiamine => Thiamin diphosphate. ATP + Thiamine <=> AMP + Thiamin diphosphate (R00619, EC 2.7.6.2). Catalysed by thiamine pyrophosphokinase: 107271466.
L-Valine <=> 3-Methyl-2-oxobutanoic acid. L-Valine + 2-Oxoglutarate <=> 3-Methyl-2-oxobutanoic acid + L-Glutamate (R01214, EC 2.6.1.42). Catalysed by branched-chain amino acid aminotransferase: Bcat (107270255).
3-Aminopropanal => beta-Alanine. 3-Aminopropanal + NAD+ + H2O <=> beta-Alanine + NADH + H+ (R00904, EC 1.2.1.3). Catalysed by aldehyde dehydrogenase (NAD+): 107270206, Aldh (107270711).
7,8-Dihydroneopterin 3'-triphosphate => 7,8-Dihydroneopterin. 7,8-Dihydroneopterin 3'-triphosphate + 3 H2O <=> 7,8-Dihydroneopterin + 3 Orthophosphate (R04620, EC 3.1.3.1). Catalysed by alkaline phosphatase: Alp12, 107272786, 107274177, 112493610.
Phylloquinol => Vitamin K1 epoxide. Gla protein + Vitamin K1 epoxide + H2O <=> Gla protein precursor + Phylloquinol + CO2 + Oxygen (R05144, EC 4.1.1.90). Catalysed by vitamin K-dependent gamma-carboxylase: GC (107270980).
Vitamin K1 epoxide => Phylloquinone. Phylloquinone + Oxidized dithiothreitol + H2O <=> Vitamin K1 epoxide + Dithiothreitol (R03511, EC 1.17.4.4). Catalysed by vitamin-K-epoxide reductase (warfarin-sensitive): Vkor (107272607).
Heme => Heme O. Heme + H2O + trans,trans-Farnesyl diphosphate <=> Heme O + Diphosphate (R07411, EC 2.5.1.141). Catalysed by heme o synthase: Cox10 (107267951).
Heme O => Heme A. Heme O + H2O + 2 Acceptor <=> Heme A + 2 Reduced acceptor (R07412, EC 1.17.99.9). Catalysed by heme a synthase: 107270438.
GTP => 7,8-Dihydroneopterin 3'-triphosphate. GTP + H2O <=> 7,8-Dihydroneopterin 3'-triphosphate + Formate (R00424, EC 3.5.4.16). Catalysed by GTP cyclohydrolase IA: Pu (107269833).
7,8-Dihydroneopterin 3'-triphosphate => 6-Pyruvoyltetrahydropterin. 7,8-Dihydroneopterin 3'-triphosphate <=> 6-Pyruvoyltetrahydropterin + Triphosphate (R04286, EC 4.2.3.12). Catalysed by 6-pyruvoyltetrahydropterin/6-carboxytetrahydropterin synthase: 107269365, 107269395.
Menaquinol => 2,3-Epoxymenaquinone. 2,3-Epoxymenaquinone + Gla protein + H2O <=> Menaquinol + Gla protein precursor + CO2 + Oxygen (R09991, EC 4.1.1.90). Catalysed by vitamin K-dependent gamma-carboxylase: GC.
2,3-Epoxymenaquinone => Menaquinone. 2,3-Epoxymenaquinone + Dithiothreitol <=> Menaquinone + Oxidized dithiothreitol + H2O (R09992, EC 1.17.4.4). Catalysed by vitamin-K-epoxide reductase (warfarin-sensitive): Vkor.
NAD+ => NADP+. ATP + NAD+ <=> ADP + NADP+ (R00104, EC 2.7.1.23). Catalysed by NAD+ kinase: 107269320.
Dihydrofolate <=> Folate. Dihydrofolate + NAD+ <=> Folate + NADH + H+ (R02235, EC 1.5.1.3). Catalysed by dihydrofolate reductase: Dhfr.
Folate => Tetrahydrofolate. Tetrahydrofolate + 2 NAD+ <=> Folate + 2 NADH + 2 H+ (R00937, EC 1.5.1.3). Catalysed by dihydrofolate reductase: Dhfr.
Tetrahydrofolate <=> THF-L-glutamate. ATP + Tetrahydrofolate + L-Glutamate <=> ADP + Orthophosphate + THF-L-glutamate (R00942, EC 6.3.2.17). Catalysed by folylpolyglutamate synthase: Fpgs1.
Folate => Tetrahydrofolate. Tetrahydrofolate + 2 NADP+ <=> Folate + 2 NADPH + 2 H+ (R00940, EC 1.5.1.3). Catalysed by dihydrofolate reductase: Dhfr.
Dihydrofolate <=> Folate. Dihydrofolate + NADP+ <=> Folate + NADPH + H+ (R02236, EC 1.5.1.3). Catalysed by dihydrofolate reductase: Dhfr.
Enzyme N6-(dihydrolipoyl)lysine <=> Enzyme N6-(lipoyl)lysine. Enzyme N6-(dihydrolipoyl)lysine + NAD+ <=> Enzyme N6-(lipoyl)lysine + NADH + H+ (R07618, EC 1.8.1.4). Catalysed by dihydrolipoyl dehydrogenase: 107273817.
Pyridoxal <=> Pyridoxal phosphate. Pyridoxal phosphate + H2O <=> Pyridoxal + Orthophosphate (R00173, EC 3.1.3.74). Catalysed by pyridoxal phosphate phosphatase PHOSPHO2: 107266386.
Pyridoxal <=> Pyridoxal phosphate. ATP + Pyridoxal <=> ADP + Pyridoxal phosphate (R00174, EC 2.7.1.35). Catalysed by pyridoxine kinase: Pdxk (107266177).
L-Methionine => S-Adenosyl-L-methionine. Orthophosphate + Diphosphate + S-Adenosyl-L-methionine <=> ATP + L-Methionine + H2O (R00177, EC 2.5.1.6). Catalysed by S-adenosylmethionine synthetase: Sam-S (107264524).
Nicotinate => Nicotinate D-ribonucleotide. Nicotinate D-ribonucleotide + Diphosphate + ADP + Orthophosphate <=> Nicotinate + 5-Phospho-alpha-D-ribose 1-diphosphate + ATP + H2O + H+ (R01724, EC 6.3.4.21). Catalysed by nicotinate phosphoribosyltransferase: Naprt (107263954).
Cob(I)alamin => Cobamide coenzyme. ATP + Cob(I)alamin <=> Triphosphate + Cobamide coenzyme (R01492, EC 2.5.1.17). Catalysed by cob(I)alamin adenosyltransferase: 107272156.
Pyridoxine <=> Pyridoxine phosphate. ATP + Pyridoxine <=> ADP + Pyridoxine phosphate (R01909, EC 2.7.1.35). Catalysed by pyridoxine kinase: Pdxk.
Pyridoxine <=> Pyridoxine phosphate. Pyridoxine + Orthophosphate <=> Pyridoxine phosphate + H2O (R01911, EC 3.1.3.74). Catalysed by pyridoxal phosphate phosphatase PHOSPHO2: 107266386.
Retinol <=> Retinal. Retinol + NAD+ <=> Retinal + NADH + H+ (R02124, EC 1.1.1.105). Catalysed by all-trans-retinol dehydrogenase (NAD+): 107270295, 107273274.
3-(4-Hydroxyphenyl)pyruvate => Homogentisate. 3-(4-Hydroxyphenyl)pyruvate + Oxygen <=> Homogentisate + CO2 (R02521, EC 1.13.11.27). Catalysed by 4-hydroxyphenylpyruvate dioxygenase: Hpd (107269185).
L-Cysteine => [Enzyme]-S-sulfanylcysteine. [Enzyme]-cysteine + L-Cysteine <=> [Enzyme]-S-sulfanylcysteine + L-Alanine (R07460, EC 2.8.1.7). Catalysed by cysteine desulfurase: Nfs1 (107274345).
Retinol <=> Retinal. Retinol + NADP+ <=> Retinal + NADPH + H+ (R08379, EC 1.1.1.300). Catalysed by retinol dehydrogenase 12: 107267477, 107272682, 107272745.
7,8-Dihydrobiopterin => Tetrahydrobiopterin. Tetrahydrobiopterin + NADP+ <=> 7,8-Dihydrobiopterin + NADPH + H+ (R11765, EC 1.5.1.3). Catalysed by dihydrofolate reductase: Dhfr.
THF-polyglutamate <=> THF-polyglutamate. ATP + THF-polyglutamate(n) + L-Glutamate <=> ADP + Orthophosphate + THF-polyglutamate(n+1) (R04241, EC 6.3.2.17). Catalysed by folylpolyglutamate synthase: Fpgs1.

This pathway is Biosynthesis of cofactors - Cephus cinctus (wheat stem sawfly).
KEGG pathway ccin01240
Class: Pathway map

## Modules complete in this genome
Adenine ribonucleotide biosynthesis, IMP => ADP,ATP (M00049)
Pyrimidine ribonucleotide biosynthesis, UMP => UDP/UTP,CDP/CTP (M00052)
C1-unit interconversion, eukaryotes (M00141)
Glutathione biosynthesis, glutamate => glutathione (M00118)
Coenzyme A biosynthesis, pantothenate => CoA (M00120)
Heme biosynthesis, animals and fungi, glycine => heme (M00868)
Lipoic acid biosynthesis, eukaryotes, octanoyl-ACP => dihydrolipoyl-H (M00882)
Lipoic acid biosynthesis, animals and bacteria, octanoyl-ACP => dihydrolipoyl-H => dihydrolipoyl-E2 (M00883)
Molybdenum cofactor biosynthesis, GTP => molybdenum cofactor (M00880)
